Model Exported from COBRA Toolbox (emilpaulitz/PCM): MetaCyc:pyrimidine ribonucleotides interconversion
Organism: an organism or community that the file does not name
6 reactions and 2 genes.

reaction | equation | compartment | EC | gene rule | PMID
ATP:UDP phosphotransferase | Adenosine 5-triphosphate + Uridine diphosphate + 0.00284732 prot_G01281 → Adenosine 5-diphosphate + Uridine triphosphate | chloroplast | 2.7.4.6 | ATTanz_1_5G62780 | -
ATP:UMP phosphotransferase (reversible) | Adenosine 5-diphosphate + Uridine diphosphate + 1.17539 prot_Q9LSA9 → Adenosine 5-triphosphate + Uridine 5-phosphate | chloroplast | 2.7.4.14, 2.7.4.22 | At3g18680 | -
ATP:UMP phosphotransferase | Adenosine 5-triphosphate + Uridine 5-phosphate + 1.17539 prot_Q9LSA9 → Adenosine 5-diphosphate + Uridine diphosphate | chloroplast | 2.7.4.14, 2.7.4.22 | At3g18680 | -
ATP:CMP phosphotransferase (reversible) | Adenosine 5-diphosphate + CDP + 0.447034 prot_standard → Adenosine 5-triphosphate + Cytidine 5-monophosphate | chloroplast | 2.7.4.14, 2.7.4.25 | - | -
ATP:CMP phosphotransferase | Adenosine 5-triphosphate + Cytidine 5-monophosphate + 0.447034 prot_standard → Adenosine 5-diphosphate + CDP | chloroplast | 2.7.4.14, 2.7.4.25 | - | -
ATP:CDP phosphotransferase | Adenosine 5-triphosphate + CDP + 0.00284732 prot_G01281 → Adenosine 5-diphosphate + Cytidine triphosphate | chloroplast | 2.7.4.6 | ATTanz_1_5G62780 | -